A KEGG organism pathway
Organism: Enterobacter hormaechei subsp. xiangfangensis (Prokaryotes > Bacteria > Enterobacteria > Enterobacter)
Genes are placed on KEGG's reference pathway by orthology. The organism may not use every step.

Reaction sequence 1
(1) D-Glyceraldehyde 3-phosphate + Pyruvate <=> 1-Deoxy-D-xylulose 5-phosphate. Pyruvate + D-Glyceraldehyde 3-phosphate <=> 1-Deoxy-D-xylulose 5-phosphate + CO2 (R05636, EC 2.2.1.7). Catalysed by 1-deoxy-D-xylulose-5-phosphate synthase: BFV63_04850.
(2) 1-Deoxy-D-xylulose 5-phosphate => 2-C-Methyl-D-erythritol 4-phosphate. 2-C-Methyl-D-erythritol 4-phosphate + NADP+ <=> 1-Deoxy-D-xylulose 5-phosphate + NADPH + H+ (R05688, EC 1.1.1.267). Catalysed by 1-deoxy-D-xylulose-5-phosphate reductoisomerase: BFV63_04050.
(3) 2-C-Methyl-D-erythritol 4-phosphate => 4-(Cytidine 5'-diphospho)-2-C-methyl-D-erythritol. 2-C-Methyl-D-erythritol 4-phosphate + CTP <=> 4-(Cytidine 5'-diphospho)-2-C-methyl-D-erythritol + Diphosphate (R05633, EC 2.7.7.60). Catalysed by 2-C-methyl-D-erythritol 4-phosphate cytidylyltransferase: BFV63_17470.
(4) 4-(Cytidine 5'-diphospho)-2-C-methyl-D-erythritol => 2-Phospho-4-(cytidine 5'-diphospho)-2-C-methyl-D-erythritol. 4-(Cytidine 5'-diphospho)-2-C-methyl-D-erythritol + ATP <=> 2-Phospho-4-(cytidine 5'-diphospho)-2-C-methyl-D-erythritol + ADP (R05634, EC 2.7.1.148). Catalysed by 4-diphosphocytidyl-2-C-methyl-D-erythritol kinase: BFV63_12585.
(5) 2-Phospho-4-(cytidine 5'-diphospho)-2-C-methyl-D-erythritol => 2-C-Methyl-D-erythritol 2,4-cyclodiphosphate. 2-Phospho-4-(cytidine 5'-diphospho)-2-C-methyl-D-erythritol <=> 2-C-Methyl-D-erythritol 2,4-cyclodiphosphate + CMP (R05637, EC 4.6.1.12). Catalysed by 2-C-methyl-D-erythritol 2,4-cyclodiphosphate synthase: BFV63_17465.
(6) 2-C-Methyl-D-erythritol 2,4-cyclodiphosphate => 1-Hydroxy-2-methyl-2-butenyl 4-diphosphate. 2-C-Methyl-D-erythritol 2,4-cyclodiphosphate + 2 Reduced ferredoxin <=> 1-Hydroxy-2-methyl-2-butenyl 4-diphosphate + H2O + 2 Oxidized ferredoxin (R08689, EC 1.17.7.1). Catalysed by (E)-4-hydroxy-3-methylbut-2-enyl-diphosphate synthase: BFV63_15990. Alternatively: 1-Hydroxy-2-methyl-2-butenyl 4-diphosphate + H2O + Oxidized flavodoxin <=> 2-C-Methyl-D-erythritol 2,4-cyclodiphosphate + Reduced flavodoxin (R10859, EC 1.17.7.3). Catalysed by (E)-4-hydroxy-3-methylbut-2-enyl-diphosphate synthase: BFV63_15990.
(7) 1-Hydroxy-2-methyl-2-butenyl 4-diphosphate => Isopentenyl diphosphate. 1-Hydroxy-2-methyl-2-butenyl 4-diphosphate + 2 Reduced ferredoxin + 2 H+ <=> Isopentenyl diphosphate + 2 Oxidized ferredoxin + H2O (R05884, EC 1.17.7.4). Catalysed by 4-hydroxy-3-methylbut-2-en-1-yl diphosphate reductase: BFV63_03405.
(8) Isopentenyl diphosphate <=> Dimethylallyl diphosphate (R01123, EC 5.3.3.2). Catalysed by isopentenyl-diphosphate Delta-isomerase: BFV63_18065.

Reaction sequence 2 (genes listed for only part of it)
(1) Dimethylallyl diphosphate + Isopentenyl diphosphate => Geranyl diphosphate. Dimethylallyl diphosphate + Isopentenyl diphosphate <=> Diphosphate + Geranyl diphosphate (R01658, EC 2.5.1.1). Catalysed by farnesyl diphosphate synthase: BFV63_04855.
(2) Geranyl diphosphate + Isopentenyl diphosphate => trans,trans-Farnesyl diphosphate. Geranyl diphosphate + Isopentenyl diphosphate <=> Diphosphate + trans,trans-Farnesyl diphosphate (R02003, EC 2.5.1.10). Catalysed by farnesyl diphosphate synthase: BFV63_04855.
(3) trans,trans-Farnesyl diphosphate + Isopentenyl diphosphate => Geranylgeranyl diphosphate. Reaction R02061. No gene is listed for this step.

Further reactions
* Acetyl-CoA <=> Acetoacetyl-CoA. 2 Acetyl-CoA <=> CoA + Acetoacetyl-CoA (R00238, EC 2.3.1.9). Catalysed by acetyl-CoA C-acetyltransferase: BFV63_17915.
* trans-Anhydromevalonate 5-phosphate => Isopentenyl phosphate. trans-Anhydromevalonate 5-phosphate <=> Isopentenyl phosphate + CO2 (R12895, EC 4.1.1.126). Catalysed by flavin prenyltransferase: BFV63_15315, BFV63_17415.
* 1-Hydroxy-2-methyl-2-butenyl 4-diphosphate => Dimethylallyl diphosphate. Dimethylallyl diphosphate + 2 Oxidized ferredoxin + H2O <=> 1-Hydroxy-2-methyl-2-butenyl 4-diphosphate + 2 Reduced ferredoxin + 2 H+ (R08210, EC 1.17.7.4). Catalysed by 4-hydroxy-3-methylbut-2-en-1-yl diphosphate reductase: BFV63_03405.
* trans,trans-Farnesyl diphosphate => di-trans,poly-cis-Undecaprenyl diphosphate. trans,trans-Farnesyl diphosphate + 8 Isopentenyl diphosphate <=> di-trans,poly-cis-Undecaprenyl diphosphate + 8 Diphosphate (R06447, EC 2.5.1.31). Catalysed by undecaprenyl diphosphate synthase: BFV63_04055.
* trans,trans-Farnesyl diphosphate => all-trans-Octaprenyl diphosphate. trans,trans-Farnesyl diphosphate + 5 Isopentenyl diphosphate <=> all-trans-Octaprenyl diphosphate + 5 Diphosphate (R09248, EC 2.5.1.90). Catalysed by octaprenyl-diphosphate synthase: BFV63_19480.

Compounds on the reference map, across all species
Pyruvate; Acetyl-CoA; D-Glyceraldehyde 3-phosphate; Isopentenyl diphosphate; Dimethylallyl diphosphate; Acetoacetyl-CoA; Geranyl diphosphate; Geranylgeranyl diphosphate; (S)-3-Hydroxy-3-methylglutaryl-CoA; (R)-Mevalonate; trans,trans-Farnesyl diphosphate; (R)-5-Phosphomevalonate; (2E,6E)-Farnesol; (R)-5-Diphosphomevalonate; all-trans-Hexaprenyl diphosphate; cis-1,4-Polyisoprene; 2-trans,6-trans-Farnesal; all-trans-Nonaprenyl diphosphate; all-trans-Octaprenyl diphosphate; all-trans-Heptaprenyl diphosphate; Protein C-terminal S-farnesyl-L-cysteine; di-trans,poly-cis-Undecaprenyl diphosphate; Protein C-terminal S-farnesyl-L-cysteine methyl ester; Phytyl diphosphate; ditrans,polycis-Polyprenyl diphosphate; Polyprenol; 2-C-Methyl-D-erythritol 4-phosphate; 4-(Cytidine 5'-diphospho)-2-C-methyl-D-erythritol; 2-Phospho-4-(cytidine 5'-diphospho)-2-C-methyl-D-erythritol; 1-Deoxy-D-xylulose 5-phosphate; 2-C-Methyl-D-erythritol 2,4-cyclodiphosphate; 1-Hydroxy-2-methyl-2-butenyl 4-diphosphate; Isoprene; 2-cis,6-trans-Farnesyl diphosphate; all-trans-Decaprenyl diphosphate; trans,octacis-Decaprenyl diphosphate; Farnesylcysteine; 2-cis,6-cis-Farnesyl diphosphate; tritrans,heptacis-Undecaprenyl diphosphate; trans,polycis-Polyprenyl diphosphate; S-Farnesyl protein; trans,trans-Farnesyl phosphate; Isopentenyl phosphate; (R)-Mevalonate 3-phosphate; (R)-Mevalonate 3,5-bisphosphate; trans-Anhydromevalonate 5-phosphate

The pathway described above: Terpenoid backbone biosynthesis - Enterobacter hormaechei subsp. xiangfangensis
KEGG pathway exf00900
Class: Metabolism > Metabolism of terpenoids and polyketides

Terpenoids, also known as isoprenoids, are a large class of natural products consisting of isoprene (C5) units. There are two biosynthetic pathways, the mevalonate pathway and the non-mevalonate pathway or the MEP/DOXP pathway, for the terpenoid building blocks: isopentenyl diphosphate (IPP) and dimethylallyl diphosphate (DMAPP). The action of prenyltransferases then generates higher-order building blocks: geranyl diphosphate (GPP), farsenyl diphosphate (FPP), and geranylgeranyl diphosphate (GGPP), which are the precursors of monoterpenoids (C10), sesquiterpenoids (C15), and diterpenoids (C20), respectively. Condensation of these building blocks gives rise to the precursors of sterols (C30) and carotenoids (C40). The MEP/DOXP pathway is absent in higher animals and fungi, but in green plants the MEP/DOXP and mevalonate pathways co-exist in separate cellular compartments. The MEP/DOXP pathway, operating in the plastids, is responsible for the formation of essential oil monoterpenes and linalyl acetate, some sesquiterpenes, diterpenes, and carotenoids and phytol. The mevalonate pathway, operating in the cytosol, gives rise to triterpenes, sterols, and most sesquiterpenes.

Modules complete in this genome
* C10-C20 isoprenoid biosynthesis, bacteria (M00364)
* C5 isoprenoid biosynthesis, non-mevalonate pathway (M00096)

Related pathways
* Glycolysis / Gluconeogenesis; Ubiquinone and other terpenoid-quinone biosynthesis; Cysteine and methionine metabolism
